Tryptophan metabolism in Pseudomonas aeruginosa PAO1
Subsystem of iPAE1146 (sybirg/S12_gem), a genome-scale metabolic model of Pseudomonas aeruginosa PAO1. It holds 3 reactions and 3 genes.

1. L-tryptophan:oxygen 2,3-oxidoreductase (decyclizing) (rxn00478), EC 1.13.11.11, 1.13.11.52
   O2 + L-Tryptophan → N-Formylkynurenine  (cytoplasm)
   Genes: kynA [PA2579]

2. N-Formyl-L-kynurenine amidohydrolase (rxn01437), EC 3.5.1.9
   H2O + N-Formylkynurenine ⇌ H+ + Formate + L-Kynurenine  (cytoplasm)
   Genes: kynB [PA2081]

3. kynureninase (rxn00728), EC 3.7.1.3
   H2O + L-Kynurenine → H+ + Anthranilate + L-Alanine  (cytoplasm)
   Genes: kynU [PA2080]

Genes: kynU, kynB, kynA